One subsystem of AGORA2 Escherichia coli KTE193, a genome-scale metabolic model of Escherichia coli KTE193, version 2.01: 29 reactions and 18 genes.

1. oxidoreductase, EC 1.14.13.-
   2-Octaprenyl-3-methyl-6-methoxy-1,4-benzoquinone + NADPH + O2 -> H2O + NADP+ + 2-Octaprenyl-3-methyl-5-hydroxy-6-methoxy-1,4-benzoquinone  (cytosol)
   Genes: 1181739.3.4579_16.peg
   MetaNetX MNXR60025

2. 3-demethylubiquinone-9 3-o-methyltransferase, EC 2.1.1.64
   S-Adenosyl-L-methionine + 2-Octaprenyl-3-methyl-5-hydroxy-6-methoxy-1,4-benzoquinone <-> S-Adenosyl-L-homocysteine + Ubiquinone-8  (cytosol)
   Genes: 1181739.3.1386_11.peg or 1181739.3.1386_11.peg
   MetaNetX MNXR85363

3. S-adenosylmethione,2-demthylmenaquinone methyltransferase (menaquinone 7)
   S-Adenosyl-L-homocysteine + Menaquinol 7 + NADP+ -> 2-Demethylmenaquinone 7 + S-Adenosyl-L-methionine + NADPH  (cytosol)
   MetaNetX MNXR93929

4. 1,4-dihydroxy-2-naphthoate polyprenyltransferase, EC 2.5.1.74
   2-Demethylmenaquinone 7 + CO2 + NADH + Diphosphate -> 1,4-Dihydroxy-2-naphthoate + all-trans-Heptaprenyl diphosphate + NAD+  (cytosol)
   MetaNetX MNXR79883

5. 1,4-dihydroxy-2-naphthoate octaprenyltransferase (EC 2.5.1.74)
   1,4-Dihydroxy-2-naphthoate + Phytyl diphosphate <-> CO2 + Demethylphylloquinone + H+ + Diphosphate  (cytosol)
   Genes: WP_001308187.1
   MetaNetX MNXR74896

6. 1,4-dihydroxy-2-naphthoate octaprenyltransferase
   1,4-Dihydroxy-2-naphthoate + all-trans-Octaprenyl diphosphate -> 2-Demethylmenaquinone 8 + CO2 + H+ + Diphosphate  (cytosol)
   Genes: 1181739.3.3272.peg

7. S-adenosylmethione:2-demthylmenaquinone methyltransferase (menaquinone 8)
   2-Demethylmenaquinone 8 + S-Adenosyl-L-methionine <-> S-Adenosyl-L-homocysteine + H+ + Menaquinone 8  (cytosol)
   Genes: 1181739.3.3168.peg
   MetaNetX MNXR68360

8. 1,4-dihydroxy-2-naphthoate octaprenyltransferase, EC 2.5.1.74
   1,4-Dihydroxy-2-naphthoate + H+ + all-trans-Octaprenyl diphosphate -> 2-Demethylmenaquinol 8 + CO2 + Diphosphate  (cytosol)
   Genes: WP_001308187.1
   MetaNetX MNXR55224

9. S-adenosylmethione:2-demthylmenaquinole methyltransferase (menaquinone 8), EC 2.1.1.163
   2-Demethylmenaquinol 8 + S-Adenosyl-L-methionine -> S-Adenosyl-L-homocysteine + H+ + Menaquinol 8  (cytosol)
   MetaNetX MNXR710

10. 3-Dimethylubiquinonol 3-methyltransferase, EC 2.1.1.64
   2-Octaprenyl-3-methyl-5-hydroxy-6-methoxy-1,4-benzoquinol + S-Adenosyl-L-methionine -> S-Adenosyl-L-homocysteine + H+ + Ubiquinol-8  (cytosol)
   MetaNetX MNXR1632

11. 2-octaprenyl-6-hydroxyphenol methylase, EC 2.1.1.222, 2.1.1.64
   2-Octaprenyl-6-hydroxyphenol + S-Adenosyl-L-methionine -> 2-Octaprenyl-6-methoxyphenol + S-Adenosyl-L-homocysteine + H+  (cytosol)
   Genes: 1181739.3.1386_11.peg or 1181739.3.1386_11.peg
   MetaNetX MNXR3953

12. 2-octaprenyl-6-methoxyphenol hydroxylase, EC 1.14.13.-
   2-Octaprenyl-6-methoxyphenol + O2 -> 2-Octaprenyl-6-methoxy-1,4-benzoquinone + H2O  (cytosol)
   Genes: 1181739.3.2091.peg
   MetaNetX MNXR80794

13. 2-octaprenyl-6-methoxyphenol hydroxylase (anaerobic), EC 1.14.13.-
   2-Octaprenyl-6-methoxyphenol + 2 ATP + 3 H2O + NAD+ -> 2-Octaprenyl-6-methoxy-1,4-benzoquinol + 2 ADP + 3 H+ + NADH + 2 phosphate  (cytosol)

14. 2-Octaprenyl-6-methoxy-benzoquinol methylase, EC 2.1.1.201
   2-Octaprenyl-6-methoxy-1,4-benzoquinol + S-Adenosyl-L-methionine -> 2-Octaprenyl-3-methyl-6-methoxy- 1,4-benzoquinol + S-Adenosyl-L-homocysteine + H+  (cytosol)
   MetaNetX MNXR69584

15. 2-Octaprenyl-3-methyl-6-methoxy-1,4-benzoquinol hydroxylase (anaerobic), EC 1.14.13.-
   2-Octaprenyl-3-methyl-6-methoxy- 1,4-benzoquinol + 2 ATP + 3 H2O + NAD+ -> 2-Octaprenyl-3-methyl-5-hydroxy-6-methoxy-1,4-benzoquinol + 2 ADP + 3 H+ + NADH + 2 phosphate  (cytosol)
   MetaNetX MNXR69587

16. Chorismate pyruvate lyase, EC 4.1.3.40
   chorismate -> 4-hydroxybenzoate + Pyruvate  (cytosol)
   Genes: 1181739.3.3390_1.peg
   MetaNetX MNXR1161

17. Hydroxybenzoate octaprenyltransferase, EC 2.5.1.39
   4-hydroxybenzoate + all-trans-Octaprenyl diphosphate -> 3-Octaprenyl-4-hydroxybenzoate + Diphosphate  (cytosol)
   Genes: 1181739.3.3391_4.peg
   MetaNetX MNXR55621

18. Octaprenyl-hydroxybenzoate decarboxylase, EC 4.1.1.-
   3-Octaprenyl-4-hydroxybenzoate + H+ -> 2-Octaprenylphenol + CO2  (cytosol)
   Genes: 1181739.3.3176_6.peg
   MetaNetX MNXR3978

19. R04987, EC 1.14.13.-
   2-Octaprenylphenol + H+ + NADPH + O2 -> 2-Octaprenyl-6-hydroxyphenol + H2O + NADP+  (cytosol)
   Genes: 1181739.3.2090.peg
   MetaNetX MNXR15867

20. 2-Octaprenylphenol hydroxylase (anaerobic)
   2-Octaprenylphenol + 2 ATP + 3 H2O + NAD+ -> 2-Octaprenyl-6-hydroxyphenol + 2 ADP + 3 H+ + NADH + 2 phosphate  (cytosol)
   MetaNetX MNXR3981

21. 2 succinyl 6 hydroxy 2 4 cyclohexadiene 1 carboxylate synthase, EC 4.2.99.20, 2.2.1.9
   2-Oxoglutarate + H+ + Isochorismate <-> 2-Succinyl-6-hydroxy-2,4-cyclohexadiene-1-carboxylate + CO2 + Pyruvate  (cytosol)
   MetaNetX MNXR27537

22. O-succinylbenzoate-CoA synthase, EC 4.2.1.-
   2-Succinyl-6-hydroxy-2,4-cyclohexadiene-1-carboxylate -> H2O + o-Succinylbenzoate  (cytosol)
   Genes: 1181739.3.1416.peg
   MetaNetX MNXR4945

23. o-succinylbenzoate-CoA ligase, EC 6.2.1.26
   ATP + CoA + o-Succinylbenzoate -> AMP + Diphosphate + O-Succinylbenzoyl-CoA  (cytosol)
   Genes: 1181739.3.1415.peg
   MetaNetX MNXR4944

24. 1,4-dihydroxy-2-naphthoyl-CoA synthase
   H+ + O-Succinylbenzoyl-CoA -> 1,4-Dihydroxy-2-naphthoyl-CoA + H2O  (cytosol)
   Genes: A13W_RS18370

25. 1,4-dihydroxy-2-naphthoyl-CoA hydrolase
   1,4-Dihydroxy-2-naphthoyl-CoA + H2O -> CoA + 1,4-Dihydroxy-2-naphthoate + H+  (cytosol)
   Genes: 1181739.3.661.peg

26. naphthoate synthase, EC 4.1.3.36
   O-Succinylbenzoyl-CoA -> CoA + 1,4-Dihydroxy-2-naphthoate  (cytosol)
   Genes: 1181739.3.1417.peg
   MetaNetX MNXR3857

27. isochorismate synthase, EC 5.4.99.6
   chorismate <-> Isochorismate  (cytosol)
   Genes: 1181739.3.1420.peg
   MetaNetX MNXR3070

28. 2-succinyl-5-enolpyruvyl-6-hydroxy-3-cyclohexene-1-carboxylic-acid synthase, EC 2.2.1.9
   2-Oxoglutarate + H+ + Isochorismate -> 2-Succinyl-5-enolpyruvyl-6-hydroxy-3-cyclohexene-1-carboxylate + CO2  (cytosol)
   Genes: 1181739.3.1419.peg
   MetaNetX MNXR57284

29. 2-succinyl-6-hydroxy-2,4-cyclohexadiene-1-carboxylate synthase, EC 4.2.99.20
   2-Succinyl-5-enolpyruvyl-6-hydroxy-3-cyclohexene-1-carboxylate -> 2-Succinyl-6-hydroxy-2,4-cyclohexadiene-1-carboxylate + Pyruvate  (cytosol)
   Genes: 1181739.3.1418.peg
   MetaNetX MNXR57288

Genes: 1181739.3.4579_16.peg, 1181739.3.2091.peg, 1181739.3.3168.peg, 1181739.3.3390_1.peg, WP_001308187.1, 1181739.3.3272.peg, A13W_RS18370, 1181739.3.1386_11.peg, 1181739.3.3391_4.peg, 1181739.3.1420.peg, 1181739.3.661.peg, 1181739.3.2090.peg, 1181739.3.1417.peg, 1181739.3.3176_6.peg, 1181739.3.1419.peg, 1181739.3.1418.peg, 1181739.3.1415.peg, 1181739.3.1416.peg

Subsystem: Ubiquinone and other terpenoid-quinone biosynthesis